Microbial metabolism in diverse environments - Epinephelus fuscoguttatus (brown-marbled grouper) (part 2 of 2)
KEGG pathway efo01120
Organism: Epinephelus fuscoguttatus (brown-marbled grouper) (Eukaryotes > Animals > Fishes > other Teleostei)
Derived from the reference map by orthology, which does not show that the pathway is active here.

## Further reactions
- 2-Oxoglutarate <=> Succinyl-CoA. 2-Oxoglutarate + CoA + NAD+ <=> Succinyl-CoA + CO2 + NADH + H+ (R08549, EC 1.2.1.105). Catalysed by 2-oxoglutarate dehydrogenase E1 component: ogdha (125889749), ogdhl (125903172), ogdhb (125905709); dihydrolipoyl dehydrogenase: dldh; 2-oxoglutarate dehydrogenase E2 component (dihydrolipoamide succinyltransferase): 125897159, dlst (125900520).
- L-Glutamate <=> 4-Aminobutanoate. L-Glutamate <=> 4-Aminobutanoate + CO2 (R00261, EC 4.1.1.15). Catalysed by glutamate decarboxylase: gad2 (125881931), 125900054, 125901579, gad3 (125902807).
- 4-Aminobutanoate <=> Succinate semialdehyde. 4-Aminobutanoate + 2-Oxoglutarate <=> Succinate semialdehyde + L-Glutamate (R01648, EC 2.6.1.19). Catalysed by 4-aminobutyrate aminotransferase / (S)-3-amino-2-methylpropionate transaminase: abat (125878830).
- L-Glutamate <=> L-Glutamyl-tRNA(Glu). tRNA(Glu) + L-Glutamate + ATP <=> L-Glutamyl-tRNA(Glu) + Diphosphate + AMP (R05578, EC 6.1.1.17). Catalysed by glutamyl-tRNA synthetase: ears2 (125883906); bifunctional glutamyl/prolyl-tRNA synthetase: eprs1 (125881373).
- 5-Aminolevulinate <=> Porphobilinogen. 2 5-Aminolevulinate <=> Porphobilinogen + 2 H2O (R00036, EC 4.2.1.24). Catalysed by porphobilinogen synthase: alad (125906211).
- Porphobilinogen <=> Hydroxymethylbilane. 4 Porphobilinogen + H2O <=> Hydroxymethylbilane + 4 Ammonia (R00084, EC 2.5.1.61). Catalysed by hydroxymethylbilane synthase: 125889178.
- Hydroxymethylbilane <=> Uroporphyrinogen III. Hydroxymethylbilane <=> Uroporphyrinogen III + H2O (R03165, EC 4.2.1.75). Catalysed by uroporphyrinogen-III synthase: uros (125881147).
- Isocitrate <=> 2-Oxoglutarate. Isocitrate + NAD+ <=> 2-Oxoglutarate + CO2 + NADH + H+ (R00709, EC 1.1.1.41). Catalysed by isocitrate dehydrogenase (NAD+): idh3a (125887397), idh3b (125887668), 125891178, idh3g (125891343), 125900136.
- 3-Phospho-D-glycerate <=> 3-Phosphonooxypyruvate. 3-Phospho-D-glycerate + NAD+ <=> 3-Phosphonooxypyruvate + NADH + H+ (R01513, EC 1.1.1.95). Catalysed by D-3-phosphoglycerate dehydrogenase / 2-oxoglutarate reductase: phgdh (125900262).
- D-Ribose 5-phosphate <=> 5-Phospho-alpha-D-ribose 1-diphosphate. ATP + D-Ribose 5-phosphate <=> AMP + 5-Phospho-alpha-D-ribose 1-diphosphate (R01049, EC 2.7.6.1). Catalysed by ribose-phosphate pyrophosphokinase: 125884740, prps1b (125893994).
- L-Pipecolate <=> (S)-2,3,4,5-Tetrahydropyridine-2-carboxylate. L-Pipecolate + Oxygen <=> (S)-2,3,4,5-Tetrahydropyridine-2-carboxylate + Hydrogen peroxide (R02204, EC 1.5.3.7). Catalysed by sarcosine oxidase / L-pipecolate oxidase: pipox (125889096).
- L-2-Aminoadipate 6-semialdehyde <=> L-2-Aminoadipate. L-2-Aminoadipate 6-semialdehyde + NAD+ + H2O <=> L-2-Aminoadipate + NADH + H+ (R03102, EC 1.2.1.31). Catalysed by aldehyde dehydrogenase family 7 member A1: aldh7a1.
- L-2-Aminoadipate 6-semialdehyde <=> L-2-Aminoadipate. L-2-Aminoadipate 6-semialdehyde + NADP+ + H2O <=> L-2-Aminoadipate + NADPH + H+ (R03103, EC 1.2.1.31). Catalysed by aldehyde dehydrogenase family 7 member A1: aldh7a1.
- L-Serine <=> 5,10-Methylenetetrahydromethanopterin. L-Serine + 5,6,7,8-Tetrahydromethanopterin <=> 5,10-Methylenetetrahydromethanopterin + Glycine + H2O (R09099, EC 2.1.2.1). Catalysed by glycine hydroxymethyltransferase: shmt1, 125891958, shmt2.
- 2-Phospho-D-glycerate <=> 3-Phospho-D-glycerate (R01518, EC 5.4.2.11). Catalysed by 2,3-bisphosphoglycerate-dependent phosphoglycerate mutase: pgam2 (125878594), pgam1b (125882791), 125903732; bisphosphoglycerate/phosphoglycerate mutase: bpgm (125887994).
- alpha-D-Glucose 6-phosphate <=> beta-D-Fructose 6-phosphate (R02740, EC 5.3.1.9). Catalysed by glucose-6-phosphate isomerase: gpia, gpib.
- Homogentisate <=> 4-Maleylacetoacetate. Homogentisate + Oxygen <=> 4-Maleylacetoacetate (R02519, EC 1.13.11.5). Catalysed by homogentisate 1,2-dioxygenase: hgd (125881585).
- 4-Maleylacetoacetate <=> 4-Fumarylacetoacetate (R03181, EC 5.2.1.2). Catalysed by maleylacetoacetate isomerase: gstz1 (125900612).
- 3-Fumarylpyruvate <=> Fumarate + Pyruvate. 3-Fumarylpyruvate + H2O <=> Fumarate + Pyruvate (R01085, EC 3.7.1.5). Catalysed by acylpyruvate hydrolase: fahd1 (125879582).
- Gentisate aldehyde <=> 2,5-Dihydroxybenzoate. 2,5-Dihydroxybenzoate + Hydrogen peroxide <=> Gentisate aldehyde + Oxygen + H2O (R02657, EC 1.2.3.1). Catalysed by aldehyde oxidase: aox6 (125884896).
- S-(Hydroxymethyl)glutathione <=> S-Formylglutathione. S-(Hydroxymethyl)glutathione + NAD+ <=> S-Formylglutathione + NADH + H+ (R06983, EC 1.1.1.284). Catalysed by S-(hydroxymethyl)glutathione dehydrogenase / alcohol dehydrogenase: 125894038, 125894039, 125900401, 125900403, 125900406, 125900408.
- S-Formylglutathione <=> Formate. S-Formylglutathione + H2O <=> Formate + Glutathione (R00527, EC 3.1.2.12). Catalysed by S-formylglutathione hydrolase: esd (125900051).
- 5-Methyltetrahydrofolate <=> 5,10-Methylenetetrahydrofolate. 5-Methyltetrahydrofolate + NADP+ <=> 5,10-Methylenetetrahydrofolate + NADPH + H+ (R01224, EC 1.5.1.53). Catalysed by methylenetetrahydrofolate reductase (NADPH): mthfr (125891990).
- D-Gluconic acid <=> 6-Phospho-D-gluconate. ATP + D-Gluconic acid <=> ADP + 6-Phospho-D-gluconate (R01737, EC 2.7.1.12). Catalysed by gluconokinase: 125889783.
- Xanthine <=> Urate. Xanthine + NAD+ + H2O <=> Urate + NADH + H+ (R02103, EC 1.17.1.4). Catalysed by xanthine dehydrogenase/oxidase: xdh (125885130).
- Urate <=> 5-Hydroxyisourate. Urate + Oxygen + H2O <=> 5-Hydroxyisourate + Hydrogen peroxide (R02106, EC 1.7.3.3). Catalysed by urate oxidase: uox (125896147).
- 5-Hydroxyisourate <=> 5-Hydroxy-2-oxo-4-ureido-2,5-dihydro-1H-imidazole-5-carboxylate. 5-Hydroxyisourate + H2O <=> 5-Hydroxy-2-oxo-4-ureido-2,5-dihydro-1H-imidazole-5-carboxylate (R06601, EC 3.5.2.17). Catalysed by 5-hydroxyisourate hydrolase: 125882177, 125886836.
- (S)-Allantoin <=> Allantoate. (S)-Allantoin + H2O <=> Allantoate (R02425, EC 3.5.2.5). Catalysed by allantoinase: zgc:103559 (125896311).
- Allantoate <=> (S)-Ureidoglycolate + Urea. Allantoate + H2O <=> (S)-Ureidoglycolate + Urea (R02422, EC 3.5.3.4). Catalysed by allantoicase: allc (125897037).
- Ammonia <=> L-Glutamine. ATP + L-Glutamate + Ammonia <=> ADP + Orthophosphate + L-Glutamine (R00253, EC 6.3.1.2). Catalysed by glutamine synthetase: glulb (125896063), glula (125902120), 125906257.
- 1,3,7-Trimethyluric acid <=> 3,6,8-Trimethylallantoin. 1,3,7-Trimethyluric acid + Oxygen + 2 H2O <=> 3,6,8-Trimethylallantoin + CO2 + Hydrogen peroxide (R07981, EC 1.7.3.3). Catalysed by urate oxidase: uox.
- 3'-Phosphoadenylyl sulfate <=> Adenylyl sulfate. 3'-Phosphoadenylyl sulfate + H2O <=> Adenylyl sulfate + Orthophosphate (R00508, EC 3.1.3.7). Catalysed by 3'(2'), 5'-bisphosphate nucleotidase: bpnt1 (125897623); Golgi-resident PAP phosphatase: bpnt2 (125901560).
- Sulfite <=> Sulfate. Sulfite + Oxygen + H2O <=> Sulfate + Hydrogen peroxide (R00533, EC 1.8.3.1). Catalysed by sulfite oxidase: suox (125893580).
- Hydrogen sulfide <=> S-Sulfanylglutathione. Hydrogen sulfide + Glutathione + Quinone <=> S-Sulfanylglutathione + Hydroquinone (R11929, EC 1.8.5.8). Catalysed by eukaryotic sulfide quinone oxidoreductase: sqor (125887643).
- S-Sulfanylglutathione <=> Sulfite. S-Sulfanylglutathione + Oxygen + H2O <=> Glutathione + Sulfite (R08678, EC 1.13.11.18). Catalysed by sulfur dioxygenase: ethe1 (125893360).
- Methanethiol <=> Hydrogen sulfide. Methanethiol + Oxygen + H2O <=> Hydrogen sulfide + Formaldehyde + Hydrogen peroxide (R01851, EC 1.8.3.4). Catalysed by methanethiol oxidase: selenbp1 (125892936).
- Thiosulfate <=> Sulfite. Thiosulfate + Cyanide ion <=> Sulfite + Thiocyanate (R01931, EC 2.8.1.1). Catalysed by thiosulfate/3-mercaptopyruvate sulfurtransferase: 125879131, 125879133, 125885557.
- Carbamoyl phosphate <=> Ammonia + CO2. 2 ATP + Ammonia + CO2 + H2O <=> 2 ADP + Orthophosphate + Carbamoyl phosphate (R00149, EC 6.3.4.16). Catalysed by carbamoyl-phosphate synthase (ammonia): cps1 (125899448).
- D-Glucose 1-phosphate <=> UDP-glucose. UTP + D-Glucose 1-phosphate <=> Diphosphate + UDP-glucose (R00289, EC 2.7.7.9). Catalysed by UTP--glucose-1-phosphate uridylyltransferase: 125886364, ugp2b (125903208).
- UDP-glucose <=> UDP-glucuronate. UDP-glucose + H2O + 2 NAD+ <=> UDP-glucuronate + 2 NADH + 2 H+ (R00286, EC 1.1.1.22). Catalysed by UDPglucose 6-dehydrogenase: ugdh (125886462).
- O-Phospho-L-serine <=> L-Serine. O-Phospho-L-serine + H2O <=> L-Serine + Orthophosphate (R00582, EC 3.1.3.3). Catalysed by phosphoserine phosphatase: psph (125888832).
- Ethanol <=> Acetaldehyde. Ethanol + NADP+ <=> Acetaldehyde + NADPH + H+ (R00746, EC 1.1.1.2). Catalysed by alcohol dehydrogenase (NADP+): akr1a1a (125889753), akr1a1b (125895307).
- Ethanol <=> Acetaldehyde. Ethanol + NAD+ <=> Acetaldehyde + NADH + H+ (R00754, EC 1.1.1.1). Catalysed by S-(hydroxymethyl)glutathione dehydrogenase / alcohol dehydrogenase: 125894038, 125894039, 125900401, 125900403, 125900406, 125900408.
- D-Fructose <=> D-Fructose 1-phosphate. ATP + D-Fructose <=> ADP + D-Fructose 1-phosphate (R00866, EC 2.7.1.3). Catalysed by ketohexokinase: khk (125888238).
- D-Fructose 1-phosphate <=> Glycerone phosphate. D-Fructose 1-phosphate <=> Glycerone phosphate + D-Glyceraldehyde (R02568, EC 4.1.2.13). Catalysed by fructose-bisphosphate aldolase, class I: 125878849, aldoab, aldoca, aldob, aldocb.
- alpha-D-Glucose <=> beta-D-Glucose (R01602, EC 5.1.3.3). Catalysed by aldose 1-epimerase: galm (125903994).
- D-Glucono-1,5-lactone <=> D-Gluconic acid. D-Glucono-1,5-lactone + H2O <=> D-Gluconic acid (R01519, EC 3.1.1.17). Catalysed by gluconolactonase: rgn (125885106).
- beta-D-Glucose <=> beta-D-Glucose 6-phosphate. ATP + beta-D-Glucose <=> ADP + beta-D-Glucose 6-phosphate (R01600, EC 2.7.1.1, 2.7.1.2). Catalysed by hexokinase: 125881853, 125881861, 125882877, hk2 (125889805), 125897900; glucokinase: gck (125890055).
- beta-D-Glucose <=> beta-D-Glucose 6-phosphate. beta-D-Glucose + ADP <=> beta-D-Glucose 6-phosphate + AMP (R09086, EC 2.7.1.147). Catalysed by ADP-dependent glucokinase: adpgk (125886959), adpgk2 (125906293).
- alpha-D-Glucose <=> alpha-D-Glucose 6-phosphate. ATP + alpha-D-Glucose <=> ADP + alpha-D-Glucose 6-phosphate (R01786, EC 2.7.1.1, 2.7.1.2). Catalysed by hexokinase: 125881853, 125881861, 125882877, hk2, 125897900; glucokinase: gck.
- alpha-D-Glucose <=> alpha-D-Glucose 6-phosphate. alpha-D-Glucose + ADP <=> alpha-D-Glucose 6-phosphate + AMP (R09085, EC 2.7.1.147). Catalysed by ADP-dependent glucokinase: adpgk, adpgk2.
- D-Glucose 1-phosphate <=> alpha-D-Glucose 6-phosphate (R00959, EC 5.4.2.2). Catalysed by phosphoglucomutase: pgm1 (125895681), 125902658; phosphoglucomutase / phosphopentomutase: pgm2 (125886457).
- Butanoyl-CoA <=> Crotonoyl-CoA. Butanoyl-CoA + FAD <=> FADH2 + Crotonoyl-CoA (R01175, EC 1.3.8.1). Catalysed by butyryl-CoA dehydrogenase: acads (125905772).
- Benzoyl phosphate <=> Benzoate. Benzoyl phosphate + H2O <=> Benzoate + Orthophosphate (R01421, EC 3.6.1.7). Catalysed by acylphosphatase: 125886197, acyp1 (125900513), 125904064.
- D-Glucuronate <=> D-Glucuronate 1-phosphate. ATP + D-Glucuronate <=> ADP + D-Glucuronate 1-phosphate (R01476, EC 2.7.1.43). Catalysed by glucuronokinase: 125889158.
- Pyridoxal <=> 4-Pyridoxate. Pyridoxal + Oxygen + H2O <=> 4-Pyridoxate + Hydrogen peroxide (R01709, EC 1.2.3.1). Catalysed by aldehyde oxidase: aox6.
- Pyridoxamine <=> Pyridoxal. Pyridoxamine + H2O + Oxygen <=> Pyridoxal + Ammonia + Hydrogen peroxide (R01710, EC 1.4.3.5). Catalysed by pyridoxamine 5'-phosphate oxidase: pnpo (125880553).
- Pyridoxine <=> Pyridoxal. Pyridoxine + Oxygen <=> Pyridoxal + Hydrogen peroxide (R01711, EC 1.4.3.5). Catalysed by pyridoxamine 5'-phosphate oxidase: pnpo.
- L-Threonine <=> Glycine. L-Threonine <=> Glycine + Acetaldehyde (R00751, EC 4.1.2.48). Catalysed by threonine aldolase: 125881128, tha1 (125881153).
- (S)-Lactate <=> Pyruvate. (S)-Lactate + NAD+ <=> Pyruvate + NADH + H+ (R00703, EC 1.1.1.27). Catalysed by L-lactate dehydrogenase: ldhba (125882655), ldha (125886838), ldhbb (125887484).
- epsilon-Caprolactone <=> 6-Hydroxyhexanoic acid. epsilon-Caprolactone + H2O <=> 6-Hydroxyhexanoic acid (R03751, EC 3.1.1.17). Catalysed by gluconolactonase: rgn.
- 6-Hydroxyhexanoic acid <=> Adipate semialdehyde. 6-Hydroxyhexanoic acid + NADP+ <=> Adipate semialdehyde + NADPH + H+ (R05231, EC 1.1.1.2). Catalysed by alcohol dehydrogenase (NADP+): akr1a1a, akr1a1b.
- 3-Hydroxy-3-(4-methylpent-3-en-1-yl)glutaryl-CoA <=> 7-Methyl-3-oxo-6-octenoyl-CoA. 3-Hydroxy-3-(4-methylpent-3-en-1-yl)glutaryl-CoA <=> 7-Methyl-3-oxo-6-octenoyl-CoA + Acetate (R08090, EC 4.1.3.4). Catalysed by hydroxymethylglutaryl-CoA lyase: hmgcl (125901289), hmgcll1 (125903918).
- 3-Hydroxy-5-methylhex-4-enoyl-CoA <=> 5-Methyl-3-oxo-4-hexenoyl-CoA. 3-Hydroxy-5-methylhex-4-enoyl-CoA + NAD+ <=> 5-Methyl-3-oxo-4-hexenoyl-CoA + NADH + H+ (R08094, EC 1.1.1.35). Catalysed by 3-hydroxyacyl-CoA dehydrogenase: 125881890, hadh.
- O-Phospho-L-serine <=> 3-Phosphonooxypyruvate. O-Phospho-L-serine + 2-Oxoglutarate <=> 3-Phosphonooxypyruvate + L-Glutamate (R04173, EC 2.6.1.52). Catalysed by phosphoserine aminotransferase: psat1 (125890187).
- Protoanemonin <=> cis-Acetylacrylate. Protoanemonin + H2O <=> cis-Acetylacrylate (R05510, EC 3.1.1.45). Catalysed by carboxymethylenebutenolidase: cmbl (125881784).
- cis-4-Carboxymethylenebut-2-en-4-olide <=> 2-Maleylacetate. cis-4-Carboxymethylenebut-2-en-4-olide + H2O <=> 2-Maleylacetate (R03893, EC 3.1.1.45). Catalysed by carboxymethylenebutenolidase: cmbl.
- Chloroacetaldehyde <=> Chloroacetic acid. Chloroacetaldehyde + NAD+ + H2O <=> Chloroacetic acid + NADH + H+ (R05286, EC 1.2.1.3). Catalysed by aldehyde dehydrogenase (NAD+): aldh16a1, 125889087, 125889089, 125892859, aldh3a2b.
- trans-3-Chloro-2-propene-1-ol <=> trans-3-Chloroallyl aldehyde. trans-3-Chloro-2-propene-1-ol + NAD+ <=> trans-3-Chloroallyl aldehyde + NADH + H+ (R05233, EC 1.1.1.1). Catalysed by S-(hydroxymethyl)glutathione dehydrogenase / alcohol dehydrogenase: 125894038, 125894039, 125900401, 125900403, 125900406, 125900408.
- trans-3-Chloroallyl aldehyde <=> trans-3-Chloroacrylic acid. trans-3-Chloroallyl aldehyde + H2O <=> trans-3-Chloroacrylic acid + 2 H+ (R05237, EC 1.2.1.3). Catalysed by aldehyde dehydrogenase (NAD+): aldh16a1, 125889087, 125889089, 125892859, aldh3a2b.
- cis-3-Chloro-2-propene-1-ol <=> cis-3-Chloroallyl aldehyde. cis-3-Chloro-2-propene-1-ol + NAD+ <=> cis-3-Chloroallyl aldehyde + NADH + H+ (R05234, EC 1.1.1.1). Catalysed by S-(hydroxymethyl)glutathione dehydrogenase / alcohol dehydrogenase: 125894038, 125894039, 125900401, 125900403, 125900406, 125900408.
- cis-3-Chloroallyl aldehyde <=> cis-3-Chloroacrylic acid. cis-3-Chloroallyl aldehyde + H2O <=> cis-3-Chloroacrylic acid + 2 H+ (R05238, EC 1.2.1.3). Catalysed by aldehyde dehydrogenase (NAD+): aldh16a1, 125889087, 125889089, 125892859, aldh3a2b.
- Phenylacetaldehyde <=> Phenylacetic acid. Phenylacetaldehyde + NAD+ + H2O <=> Phenylacetic acid + NADH + H+ (R02536, EC 1.2.1.5). Catalysed by aldehyde dehydrogenase (NAD(P)+): aldh3b1, aldh3b4.
- Phenylacetaldehyde <=> Phenylacetic acid. Phenylacetaldehyde + NADP+ + H2O <=> Phenylacetic acid + NADPH + H+ (R02537, EC 1.2.1.5). Catalysed by aldehyde dehydrogenase (NAD(P)+): aldh3b1, aldh3b4.
- cis-2-Chloro-4-carboxymethylenebut-2-en-1,4-olide <=> 2-Chloromaleylacetate. cis-2-Chloro-4-carboxymethylenebut-2-en-1,4-olide + H2O <=> 2-Chloromaleylacetate (R05511, EC 3.1.1.45). Catalysed by carboxymethylenebutenolidase: cmbl.
- trans-4-Carboxymethylenebut-2-en-4-olide <=> 2-Maleylacetate. trans-4-Carboxymethylenebut-2-en-4-olide + H2O <=> 2-Maleylacetate (R06838, EC 3.1.1.45). Catalysed by carboxymethylenebutenolidase: cmbl.
- 2,5-Dichloro-carboxymethylenebut-2-en-4-olide <=> 2,5-Dichloro-4-oxohex-2-enedioate. 2,5-Dichloro-carboxymethylenebut-2-en-4-olide + H2O <=> 2,5-Dichloro-4-oxohex-2-enedioate (R06835, EC 3.1.1.45). Catalysed by carboxymethylenebutenolidase: cmbl.
- 1-Hydroxymethylnaphthalene <=> 1-Naphthaldehyde. 1-Hydroxymethylnaphthalene + NAD+ <=> 1-Naphthaldehyde + NADH + H+ (R06917, EC 1.1.1.1). Catalysed by S-(hydroxymethyl)glutathione dehydrogenase / alcohol dehydrogenase: 125894038, 125894039, 125900401, 125900403, 125900406, 125900408.
- (2-Naphthyl)methanol <=> 2-Naphthaldehyde. (2-Naphthyl)methanol + NAD+ <=> 2-Naphthaldehyde + NADH + H+ (R06927, EC 1.1.1.1). Catalysed by S-(hydroxymethyl)glutathione dehydrogenase / alcohol dehydrogenase: 125894038, 125894039, 125900401, 125900403, 125900406, 125900408.
- 2,4-Diamino-6-nitrotoluene <=> 4-Acetamido-2-amino-6-nitrotoluene. 2,4-Diamino-6-nitrotoluene + Acetyl-CoA <=> 4-Acetamido-2-amino-6-nitrotoluene + CoA (R08036, EC 2.3.1.5). Catalysed by arylamine N-acetyltransferase: 125878937, 125878942, 125878950.
- Citronellyl-CoA <=> Geranoyl-CoA. Citronellyl-CoA + Acceptor <=> Geranoyl-CoA + Reduced acceptor (R08089, EC 1.3.99.-). Catalysed by citronellyl-CoA dehydrogenase: zgc:85777 (125904504).
- 5-Fluoromuconolactone <=> 2-Maleylacetate. 5-Fluoromuconolactone + H2O <=> 2-Maleylacetate + Hydrofluoric acid (R08120, EC 3.1.1.45). Catalysed by carboxymethylenebutenolidase: cmbl.
- 4-Fluoromuconolactone <=> 2-Maleylacetate. 4-Fluoromuconolactone + H2O <=> 2-Maleylacetate + Hydrofluoric acid (R08121, EC 3.1.1.45). Catalysed by carboxymethylenebutenolidase: cmbl.
- L-Fuconate <=> 2-Dehydro-3-deoxy-L-fuconate. L-Fuconate <=> 2-Dehydro-3-deoxy-L-fuconate + H2O (R03688, EC 4.2.1.68). Catalysed by L-fuconate dehydratase: enosf1 (125881927).
- 2,3,5-Trichlorodienelactone <=> 2,3,5-Trichloromaleylacetate. 2,3,5-Trichlorodienelactone + H2O <=> 2,3,5-Trichloromaleylacetate (R09136, EC 3.1.1.45). Catalysed by carboxymethylenebutenolidase: cmbl.
- 3-Chloro-2-methyldienelactone <=> 3-Chloro-2-methylmaleylacetate. 3-Chloro-2-methyldienelactone + H2O <=> 3-Chloro-2-methylmaleylacetate (R09220, EC 3.1.1.45). Catalysed by carboxymethylenebutenolidase: cmbl.
- 2-Chloro-5-methyl-cis-dienelactone <=> 2-Chloro-5-methylmaleylacetate. 2-Chloro-5-methyl-cis-dienelactone + H2O <=> 2-Chloro-5-methylmaleylacetate (R09222, EC 3.1.1.45). Catalysed by carboxymethylenebutenolidase: cmbl.

## Other genes on the map
- amacr (125878629): alpha-methylacyl-CoA racemase [K01796; EC 5.1.99.4]
- fuom (125903749): fucose mutarotase [K02431; EC 5.1.3.29]
- pdhx (125887594): dihydrolipoamide dehydrogenase-binding protein of pyruvate dehydrogenase complex [K13997]

## Modules complete in this genome
- Pentose phosphate pathway (Pentose phosphate cycle) (M00004)
- Pentose phosphate pathway, oxidative phase, glucose-6P => ribulose-5P (M00006)
- Pentose phosphate pathway, non-oxidative phase, fructose-6P => ribose-5P (M00007)
